Organism: Rattus norvegicus
Category: Metabolite Pathway / Metabolic

Summary:
A triglyceride (TG, triacylglycerol, TAG, or triacylglyceride) is an ester derived from glycerol and three fatty acids. Triglycerides are the main constituents of body fat in humans and other animals, as well as vegetable fat. They are also present in the blood to enable the bidirectional transference of adipose fat and blood glucose from the liver, and are a major component of human skin oils (Wikipedia). De novo biosynthesis of triglycerides is also known as the phosphatidic acid pathway, and it is mainly associated with the liver and adipose tissue. All membrane-localized enzymes are coloured dark green in the image. First, dihydroxyacetone phosphate (or glycerone phosphate) from glycolysis is used by the cytosolic enzyme glycerol-3-phosphate dehydrogenase [NAD(+)] to synthesize sn-glycerol 3-phosphate. Second, the mitochondrial outer membrane enzyme glycerol-3-phosphate acyltransferase esterifies an acyl-group to the sn-1 position of sn-glycerol 3-phosphate to form 1-acyl-sn-glycerol 3-phosphate (lysophosphatidic acid or LPA). The next three steps are localized to the endoplasmic reticulum membrane. The enzyme 1-acyl-sn-glycerol-3-phosphate acyltransferase converts LPA into phosphatidic acid (1,2-diacyl-sn-glycerol 3-phosphate) by esterifying an acyl-group to the sn-2 position of the glycerol backbone. Next, magnesium-dependent phosphatidate phosphatase catalyzes the conversion of phosphatidic acid into diacylglycerol. Last, the enzyme diacylglycerol O-acyltransferase synthesizes triacylglycerol from diacylglycerol and a fatty acyl-CoA.

Proteins:
Glycerol-3-phosphate dehydrogenase [NAD(+)] (Gpd1l, D3ZAP9); Glycerol-3-phosphate acyltransferase 2, mitochondrial (Gpat2, D3ZI76); 1-acylglycerol-3-phosphate O-acyltransferase 1; Lipin 2; Diacylglycerol O-acyltransferase 1 (Dgat1, Q9ERM3)

Metabolites:
Clupanodonoyl-CoA; Coenzyme A; DG(20:2(11Z,14Z)/22:5(7Z,10Z,13Z,16Z,19Z)/0:0); Dihydroxyacetone phosphate; Eicosadienoyl-CoA; Glycerol 3-phosphate; Hydrogen Ion; LPA(20:2(11Z,14Z)/0:0); NAD; NADH; Nervonoyl-CoA; PA(20:2(11Z,14Z)/22:5(7Z,10Z,13Z,16Z,19Z)); Phosphate; TG(20:2(11Z,14Z)/22:5(7Z,10Z,13Z,16Z,19Z)/24:1(15Z)); Water

Steps:
1. NADH + Dihydroxyacetone phosphate + Hydrogen Ion => NAD + Glycerol 3-phosphate; enzyme: Glycerol-3-phosphate dehydrogenase [NAD(+)], cytoplasmic (Gpd1l)
2. Eicosadienoyl-CoA + Glycerol 3-phosphate => Coenzyme A + LPA(20:2(11Z,14Z)/0:0); enzyme: Glycerol-3-phosphate acyltransferase 2, mitochondrial (Gpat2)
3. Transport: LPA(20:2(11Z,14Z)/0:0) [Mitochondrial Outer Membrane] => LPA(20:2(11Z,14Z)/0:0) [Endoplasmic Reticulum Membrane]
4. Clupanodonoyl-CoA + LPA(20:2(11Z,14Z)/0:0) => Coenzyme A + PA(20:2(11Z,14Z)/22:5(7Z,10Z,13Z,16Z,19Z)); enzyme: 1-acylglycerol-3-phosphate O-acyltransferase 1
5. Water + PA(20:2(11Z,14Z)/22:5(7Z,10Z,13Z,16Z,19Z)) => DG(20:2(11Z,14Z)/22:5(7Z,10Z,13Z,16Z,19Z)/0:0) + Phosphate; enzyme: Lipin 2
6. Nervonoyl-CoA + DG(20:2(11Z,14Z)/22:5(7Z,10Z,13Z,16Z,19Z)/0:0) => Coenzyme A + TG(20:2(11Z,14Z)/22:5(7Z,10Z,13Z,16Z,19Z)/24:1(15Z)); enzyme: Diacylglycerol O-acyltransferase (Dgat1)

Linked pathways:
Glycolysis via Dihydroxyacetone phosphate

References:
PMID 15057822, PMID 22673903

Pathway: De Novo Triacylglycerol Biosynthesis TG(20:2(11Z,14Z)/22:5(7Z,10Z,13Z,16Z,19Z)/24:1(15Z)) (SMP0091858, PW092879)